One subsystem of EMBL GEMs Pseudoxanthomonas suwonensis J47, a genome-scale metabolic model of Pseudoxanthomonas suwonensis J47: 53 reactions and 26 genes.
The model file names no subsystems; reactions are grouped by the subsystem or pathway that their identifiers have in BiGG, VMH, KEGG or MetaCyc, so a group may be only a fragment of its pathway.

- Butanoyl-CoA + FAD <=> Crotonoyl-CoA + FADH2 in the cytosol. Acyl-CoA dehydrogenase (butanoyl-CoA) (EC 1.3.99.3), encoded by WP_028918910.1 or WP_028928127.1 or WP_037060168.1.
- (S)-3-Hydroxybutanoyl-CoA <=> Crotonoyl-CoA + H2O in the cytosol. 3-hydroxyacyl-CoA dehydratase (3-hydroxybutanoyl-CoA) (EC 4.2.1.55), encoded by WP_024868830.1 or WP_028918508.1 or WP_028920368.1.
- FAD + Hexanoyl-CoA (n-C6:0CoA) <=> FADH2 + Trans-Hex-2-enoyl-CoA in the cytosol. Acyl-CoA dehydrogenase (hexanoyl-CoA) (EC 1.3.99.3), encoded by WP_028918910.1 or WP_028928127.1 or WP_037060168.1.
- (S)-3-Hydroxyhexanoyl-CoA <=> H2O + Trans-Hex-2-enoyl-CoA in the cytosol. 3-hydroxyacyl-CoA dehydratase (3-hydroxyhexanoyl-CoA) (EC 4.2.1.74), encoded by WP_024868830.1 or WP_028918508.1 or WP_028920368.1.
- FAD + Octanoyl-CoA (n-C8:0CoA) <=> FADH2 + Trans-Oct-2-enoyl-CoA in the cytosol. Acyl-CoA dehydrogenase (octanoyl-CoA) (EC 1.3.99.3), encoded by WP_028918910.1 or WP_028928127.1 or WP_037060168.1.
- (S)-3-Hydroxyoctanoyl-CoA <=> H2O + Trans-Oct-2-enoyl-CoA in the cytosol. 3-hydroxyacyl-CoA dehydratase (3-hydroxyoctanoyl-CoA) (EC 4.2.1.74), encoded by WP_024868830.1 or WP_028918508.1 or WP_028920368.1.
- Dodecanoyl-CoA (n-C12:0CoA) + FAD => Trans-Dodec-2-enoyl-CoA + FADH2 in the cytosol. Acyl-CoA dehydrogenase (dodecanoyl-CoA) (EC 1.3.99.3), encoded by WP_028918910.1 or WP_028928127.1 or WP_037060168.1.
- (S)-3-Hydroxydodecanoyl-CoA <=> Trans-Dodec-2-enoyl-CoA + H2O in the cytosol. 3-hydroxyacyl-CoA dehydratase (3-hydroxydodecanoyl-CoA) (EC 4.2.1.74), encoded by WP_024868830.1 or WP_028918508.1 or WP_028920368.1.
- FAD + Tetradecanoyl-CoA (n-C14:0CoA) <=> FADH2 + Trans-Tetradec-2-enoyl-CoA in the cytosol. Acyl-CoA dehydrogenase (tetradecanoyl-CoA) (EC 1.3.99.3), encoded by WP_028918910.1 or WP_028928127.1 or WP_037060168.1.
- Tetradecenoyl-CoA (n-C14:1CoA) <=> Trans-Tetradec-2-enoyl-CoA in the cytosol. 3-cis-2-trans-enoyl-CoA isomerase (EC 5.3.3.8), encoded by WP_024868830.1 or WP_028918508.1 or WP_028919133.1.
- (S)-3-Hydroxytetradecanoyl-CoA <=> H2O + Trans-Tetradec-2-enoyl-CoA in the cytosol. 3-hydroxyacyl-CoA dehydratase (3-hydroxytetradecanoyl-CoA) (EC 4.2.1.74), encoded by WP_024868830.1 or WP_028918508.1 or WP_028920368.1.
- FAD + Stearoyl-CoA (n-C18:0CoA) <=> FADH2 + Trans-Octadec-2-enoyl-CoA in the cytosol. Acyl-CoA dehydrogenase (octadecanoyl-CoA), encoded by WP_028918910.1 or WP_028928127.1 or WP_037060168.1.
- Octadecenoyl-CoA (n-C18:1CoA) <=> Trans-Octadec-2-enoyl-CoA in the cytosol. 3-cis-2-trans-enoyl-CoA isomerase (EC 5.3.3.8), encoded by WP_024868830.1 or WP_028918508.1 or WP_028919133.1.
- (S)-3-Hydroxyoctadecanoyl-CoA <=> H2O + Trans-Octadec-2-enoyl-CoA in the cytosol. 3-hydroxyacyl-CoA dehydratase (3-hydroxyoctadecanoyl-CoA) (EC 4.2.1.134), encoded by WP_024868830.1 or WP_028918508.1 or WP_028920368.1.
- Hexadecenoyl-CoA (n-C16:1CoA) <=> Trans-Hexadec-2-enoyl-CoA in the cytosol. 3-cis-2-trans-enoyl-CoA isomerase (EC 5.3.3.8), encoded by WP_024868830.1 or WP_028918508.1 or WP_028919133.1.
- FAD + Palmitoyl-CoA (n-C16:0CoA) <=> FADH2 + Trans-Hexadec-2-enoyl-CoA in the cytosol. Acyl-CoA dehydrogenase (hexadecanoyl-CoA) (EC 1.3.99.3), encoded by WP_028918910.1 or WP_028928127.1 or WP_037060168.1.
- (S)-3-Hydroxyhexadecanoyl-CoA <=> H2O + Trans-Hexadec-2-enoyl-CoA in the cytosol. 3-hydroxyacyl-CoA dehydratase (3-hydroxyhexadecanoyl-CoA) (EC 4.2.1.74), encoded by WP_024868830.1 or WP_028918508.1 or WP_028920368.1.
- 2 Acetyl-CoA <=> Acetoacetyl-CoA + CoA in the cytosol. Acetyl-CoA C-acetyltransferase (EC 2.3.1.9), encoded by WP_028919385.1 or WP_028919470.1 or WP_028920614.1.
- Acetoacetyl-CoA + H+ + NADH <=> (S)-3-Hydroxybutanoyl-CoA + NAD+ in the cytosol. 3-hydroxyacyl-CoA dehydrogenase (acetoacetyl-CoA) (EC 1.1.1.35), encoded by WP_028920368.1.
- (S)-3-Hydroxybutanoyl-CoA + NAD+ => Acetoacetyl-CoA + H+ + NADH in the cytosol. 3-hydroxyacyl-CoA dehydrogenase (acetoacetyl-CoA) (EC 1.1.1.35), encoded by WP_024868830.1 or WP_028918914.1 or WP_028919133.1 or WP_028920368.1.
- Acetoacetyl-CoA + CoA => 2 Acetyl-CoA in the cytosol. 3-ketoacyl-CoA thiolase (EC 2.3.1.9), encoded by WP_028920267.1 or WP_028920614.1.
- Acetyl-CoA + Butanoyl-CoA <=> 3-Oxohexanoyl-CoA + CoA in the cytosol. Acetyl-CoA C-acyltransferase (butanoyl-CoA) (r) (EC 2.3.1.9), encoded by WP_028919385.1 or WP_028919470.1 or WP_028920614.1.
- 3-Oxohexanoyl-CoA + H+ + NADH <=> (S)-3-Hydroxyhexanoyl-CoA + NAD+ in the cytosol. 3-hydroxyacyl-CoA dehydrogenase (3-oxohexanoyl-CoA) (EC 1.1.1.35), encoded by WP_028919469.1 or WP_028920368.1.
- (S)-3-Hydroxyhexanoyl-CoA + NAD+ => 3-Oxohexanoyl-CoA + H+ + NADH in the cytosol. 3-hydroxyacyl-CoA dehydrogenase (3-oxohexanoyl-CoA) (EC 1.1.1.35), encoded by WP_024868830.1 or WP_028918914.1 or WP_028919133.1 or WP_028920368.1.
- Acetyl-CoA + Hexanoyl-CoA (n-C6:0CoA) <=> 3-Oxooctanoyl-CoA + CoA in the cytosol. Acetyl-CoA C-acyltransferase (hexanoyl-CoA) (r) (EC 2.3.1.9), encoded by WP_028919385.1 or WP_028919470.1 or WP_028920614.1.
- 3-Oxooctanoyl-CoA + H+ + NADH <=> (S)-3-Hydroxyoctanoyl-CoA + NAD+ in the cytosol. 3-hydroxyacyl-CoA dehydrogenase (3-oxooctanoyl-CoA) (EC 1.1.1.35), encoded by WP_028919469.1 or WP_028920368.1.
- (S)-3-Hydroxyoctanoyl-CoA + NAD+ => 3-Oxooctanoyl-CoA + H+ + NADH in the cytosol. 3-hydroxyacyl-CoA dehydrogenase (3-oxooctanoyl-CoA) (EC 1.1.1.35), encoded by WP_024868830.1 or WP_028918914.1 or WP_028919133.1 or WP_028920368.1.
- Acetyl-CoA + Octanoyl-CoA (n-C8:0CoA) <=> 3-Oxodecanoyl-CoA + CoA in the cytosol. Acetyl-CoA C-acyltransferase (octanoyl-CoA) (r) (EC 2.3.1.9), encoded by WP_028919385.1 or WP_028919470.1 or WP_028920614.1.
- 3-Oxodecanoyl-CoA + H+ + NADH <=> (S)-3-Hydroxydecanoyl-CoA + NAD+ in the cytosol. 3-hydroxyacyl-CoA dehydrogenase (3-oxodecanoyl-CoA) (EC 1.1.1.35), encoded by WP_028919469.1 or WP_028920368.1.
- (S)-3-Hydroxydecanoyl-CoA <=> Trans-Dec-2-enoyl-CoA + H2O in the cytosol. 3-hydroxyacyl-CoA dehydratase (3-hydroxydecanoyl-CoA) (EC 4.2.1.74), encoded by WP_024868830.1 or WP_028918508.1 or WP_028920368.1.
- Decanoyl-CoA (n-C10:0CoA) + FAD <=> Trans-Dec-2-enoyl-CoA + FADH2 in the cytosol. Acyl-CoA dehydrogenase (decanoyl-CoA) (EC 1.3.99.3), encoded by WP_028918910.1 or WP_028928127.1 or WP_037060168.1.
- (S)-3-Hydroxydecanoyl-CoA + NAD+ => 3-Oxodecanoyl-CoA + H+ + NADH in the cytosol. 3-hydroxyacyl-CoA dehydrogenase (3-oxodecanoyl-CoA) (EC 1.1.1.35), encoded by WP_024868830.1 or WP_028918914.1 or WP_028919133.1 or WP_028920368.1.
- Acetyl-CoA + Dodecanoyl-CoA (n-C12:0CoA) <=> 3-Oxotetradecanoyl-CoA + CoA in the cytosol. Acetyl-CoA C-acyltransferase (dodecanoyl-CoA) (r) (EC 2.3.1.9), encoded by WP_028919385.1 or WP_028919470.1 or WP_028920614.1.
- 3-Oxotetradecanoyl-CoA + H+ + NADH <=> (S)-3-Hydroxytetradecanoyl-CoA + NAD+ in the cytosol. 3-hydroxyacyl-CoA dehydrogenase (3-oxotetradecanoyl-CoA) (EC 1.1.1.35), encoded by WP_028919469.1 or WP_028920368.1.
- (S)-3-Hydroxytetradecanoyl-CoA + NAD+ => 3-Oxotetradecanoyl-CoA + H+ + NADH in the cytosol. 3-hydroxyacyl-CoA dehydrogenase (3-oxotetradecanoyl-CoA) (EC 1.1.1.35), encoded by WP_024868830.1 or WP_028918914.1 or WP_028919133.1 or WP_028920368.1.
- Acetyl-CoA + Tetradecanoyl-CoA (n-C14:0CoA) <=> 3-Oxohexadecanoyl-CoA + CoA in the cytosol. Acetyl-CoA C-acyltransferase (tetradecanoyl-CoA) (r) (EC 2.3.1.9), encoded by WP_028919385.1 or WP_028919470.1 or WP_028920614.1.
- 3-Oxohexadecanoyl-CoA + H+ + NADH <=> (S)-3-Hydroxyhexadecanoyl-CoA + NAD+ in the cytosol. 3-hydroxyacyl-CoA dehydrogenase (3-oxohexadecanoyl-CoA) (EC 1.1.1.35), encoded by WP_028919469.1 or WP_028920368.1.
- (S)-3-Hydroxyhexadecanoyl-CoA + NAD+ => 3-Oxohexadecanoyl-CoA + H+ + NADH in the cytosol. 3-hydroxyacyl-CoA dehydrogenase (3-oxohexadecanoyl-CoA) (EC 1.1.1.35), encoded by WP_024868830.1 or WP_028918914.1 or WP_028919133.1 or WP_028920368.1.
- 3-Oxooctadecanoyl-CoA + CoA <=> Acetyl-CoA + Palmitoyl-CoA (n-C16:0CoA) in the cytosol. Acetyl-CoA acyltransferase (hexadecanoyl-CoA), (r), encoded by WP_028919385.1 or WP_028920614.1.
- Acetyl-CoA + ATP + Bicarbonate => ADP + H+ + Malonyl-CoA + Phosphate in the cytosol. Acetyl-CoA carboxylase (EC 6.4.1.2), encoded by WP_024867600.1 and WP_024867602.1 and WP_028918664.1 and WP_028920638.1.
- Acyl carrier protein + Malonyl-CoA <=> CoA + Malonyl-[acyl-carrier protein] in the cytosol. Malonyl-CoA-ACP transacylase (EC 2.3.1.86), encoded by WP_028920360.1 or (WP_013535667.1 and WP_028920360.1).
- Acetyl-ACP + H+ + Malonyl-[acyl-carrier protein] => Acyl carrier protein + Acetoacetyl-ACP + CO2 in the cytosol. Beta-ketoacyl-ACP synthase (EC 2.3.1.86), encoded by WP_028919260.1 or WP_028919527.1 or WP_037060650.1 or WP_081721086.1.
- Acyl carrier protein + Acetyl-CoA <=> Acetyl-ACP + CoA in the cytosol. Acetyl-CoA ACP transacylase (EC 2.3.1.86), encoded by WP_024869579.1 or WP_028919260.1 or WP_028919527.1 or WP_037060650.1 or WP_081721086.1 or (WP_013535667.1 and WP_024869579.1).
- Acetyl-CoA + H+ + Malonyl-[acyl-carrier protein] => Acetoacetyl-ACP + CO2 + CoA in the cytosol. Beta-ketoacyl-ACP synthase (2) (EC 2.3.1.180), encoded by WP_024869579.1 or WP_028919260.1 or WP_028919527.1 or WP_081721086.1.
- Dodecanoyl-ACP (n-C12:0ACP) + 2 H+ + Malonyl-[acyl-carrier protein] + NADPH => (R)-3-Hydroxytetradecanoyl-[acyl-carrier protein] + Acyl carrier protein + CO2 + NADP+ in the cytosol. 3-hydroxy-myristoyl-ACP synthesis, encoded by (WP_028920361.1 and WP_037060650.1) or (WP_028920361.1 and WP_081721086.1).
- H+ + Malonyl-[acyl-carrier protein] => Acetyl-ACP + CO2 in the cytosol. Malonyl-ACP decarboxylase (EC 4.1.1.87), encoded by WP_028919260.1 or WP_028919527.1 or WP_037060650.1 or WP_081721086.1.
- 3-Oxododecanoyl-CoA + CoA => Acetyl-CoA + Decanoyl-CoA (n-C10:0CoA) in the cytosol. Acetyl-CoA C-acyltransferase (decanoyl-CoA) (r) (EC 2.3.1.9), encoded by WP_028919385.1 or WP_028919470.1 or WP_028920614.1.
- H2O + 0.02 CDPdiacylglycerol (E coli) => CMP + 2 H+ + 0.02 Phosphatidate (E.coli) in the cytosol. CDP-Diacylglycerol pyrophostatase (Ecoli), no gene assigned.
- CTP + H+ + 0.02 Phosphatidate (E.coli) <=> Diphosphate + 0.02 CDPdiacylglycerol (E coli) in the cytosol. CDP-Diacylglycerol synthetase (Ecoli), encoded by WP_028920460.1.
- 3-Oxododecanoyl-CoA + H+ + NADH <=> (S)-3-Hydroxydodecanoyl-CoA + NAD+ in the cytosol. 3-hydroxyacyl-CoA dehydrogenase (3-oxododecanoyl-CoA) (EC 1.1.1.35), encoded by WP_028919469.1 or WP_028920368.1.
- (S)-3-Hydroxydodecanoyl-CoA + NAD+ => 3-Oxododecanoyl-CoA + H+ + NADH in the cytosol. 3-hydroxyacyl-CoA dehydrogenase (3-oxododecanoyl-CoA) (EC 1.1.1.35), encoded by WP_024868830.1 or WP_028918914.1 or WP_028919133.1 or WP_028920368.1.
- 3-Oxooctadecanoyl-CoA + H+ + NADH <=> (S)-3-Hydroxyoctadecanoyl-CoA + NAD+ in the cytosol. 3-hydroxyacyl-CoA dehydrogenase (3-oxooctadecanoyl-CoA), peroxisomal (EC 1.1.1.35), encoded by WP_028920368.1.
- (S)-3-Hydroxyoctadecanoyl-CoA + NAD+ => 3-Oxooctadecanoyl-CoA + H+ + NADH in the cytosol. 3-hydroxyacyl-CoA dehydrogenase (3-oxooctadecanoyl-CoA) (EC 1.1.1.35), encoded by WP_028919133.1 or WP_028920368.1.

Subsystem: Membrane Lipid Metabolism